One subsystem of Lactobacillus crispatus MV-3A-US (Tjmoutinho/Lactobacillus), a genome-scale metabolic model of Lactobacillus crispatus: 8 reactions and 5 genes.
The model file names no subsystems; reactions are grouped by the subsystem or pathway that their identifiers have in BiGG, VMH, KEGG or MetaCyc, so a group may be only a fragment of its pathway.

reaction | equation | compartment | EC | gene rule | PMID
5,10-methylenetetrahydrofolate:NADP+ oxidoreductase | NADP + 5-10-Methylenetetrahydrofolate <-> NADPH + 5-10-Methenyltetrahydrofolate | cytosol | 1.5.1.5 | 575597_._3_._peg_._835 and 575597_._3_._peg_._835 | -
5,10-Methenyltetrahydrofolate 5-hydrolase(decyclizing) | H2O + 5-10-Methenyltetrahydrofolate <-> H+ + 10-Formyltetrahydrofolate | cytosol | 3.5.4.9 | 575597_._3_._peg_._663 or (575597_._3_._peg_._835 and 575597_._3_._peg_._835) | -
Formate:tetrahydrofolate ligase (ADP-forming) | ATP + Formate + Tetrahydrofolate <-> ADP + Phosphate + 10-Formyltetrahydrofolate | cytosol | 6.3.4.3 | 575597_._3_._peg_._663 | -
5-Formyltetrahydrofolate:L-glutamate N-formiminotransferase | L-Glutamate + 5-Formyltetrahydrofolate <-> H+ + Tetrahydrofolate + N-Formyl-L-glutamate | cytosol | 2.1.2.5 | 575597_._3_._peg_._825 | -
5,6,7,8-Tetrahydrofolate:NADP+ oxidoreductase | NADP + Tetrahydrofolate <-> NADPH + H+ + Dihydrofolate | cytosol | 1.5.1.3 | 575597_._3_._peg_._74 | -
Dihydrofolate:NADP+ oxidoreductase | NADP + Dihydrofolate <-> NADPH + H+ + Folate | cytosol | 1.5.1.3 | 575597_._3_._peg_._74 | -
5-Formyltetrahydrofolate cyclo-ligase (ADP-forming) | ATP + 5-Formyltetrahydrofolate -> ADP + Phosphate + 5-10-Methenyltetrahydrofolate | cytosol | 6.3.3.2 | 575597_._3_._peg_._1646 | -
5-methyltetrahydrofolate:NAD+ oxidoreductase | NADH + H+ + 5-10-Methylenetetrahydrofolate -> NAD + 5-Methyltetrahydrofolate | cytosol | 1.5.1.20 | - | -

Subsystem: One carbon pool by folate